One subsystem of KBase model GCF_000017585.1, a genome-scale metabolic model of Campylobacter hominis ATCC BAA-381: 6 reactions and 3 genes.
The model file names no subsystems; reactions are grouped by the subsystem or pathway that their identifiers have in BiGG, VMH, KEGG or MetaCyc, so a group may be only a fragment of its pathway.

1. Succintate transport via proton symport (3 H)
   Succinate [extracellular space] + 3 H+ [extracellular space] <=> Succinate [cytosol] + 3 H+ [cytosol]
   Genes: CHAB381_RS05460

2. nonpolar-amino-acid-transporting ATPase, EC 3.6.3.22
   H2O [cytosol] + ATP [cytosol] + L-Methionine [extracellular space] => ADP [cytosol] + Phosphate [cytosol] + L-Methionine [cytosol] + H+ [cytosol]
   Genes: CHAB381_RS05005 and CHAB381_RS05765

3. D-methionine transport via ABC system, EC 7.4.2.j
   H2O [cytosol] + ATP [cytosol] + D-Methionine [extracellular space] => ADP [cytosol] + Phosphate [cytosol] + H+ [cytosol] + D-Methionine [cytosol]
   Genes: CHAB381_RS05005 and CHAB381_RS05765

4. L-asparate transport via proton symport (3 H)
   L-Aspartate [extracellular space] + 3 H+ [extracellular space] <=> L-Aspartate [cytosol] + 3 H+ [cytosol]
   Genes: CHAB381_RS05460

5. manganese transport in via proton symport, EC 2.A.55.-.-
   Mn2+ [extracellular space] + H+ [extracellular space] => Mn2+ [cytosol] + H+ [cytosol]

6. D-glucose transport via PEP:Pyr PTS
   D-Glucose [extracellular space] + Phosphoenolpyruvate [cytosol] => Pyruvate [cytosol] + D-glucose-6-phosphate [cytosol]

Genes: CHAB381_RS05460, CHAB381_RS05005, CHAB381_RS05765

Subsystem: Transport, Inner Membrane